One subsystem of Path2Models BMID000000141517, a genome-scale metabolic model of Francisella tularensis subsp. novicida (strain U112): 7 reactions and 7 genes.
The model assigns no subsystems; reactions are grouped by the KEGG pathway of their KEGG reaction, so a group may be only a fragment of its pathway. Arrows are two-way because the pipeline did not curate directions.

1. ATP:adenylylsulfate 3'-phosphotransferase, EC 2.7.1.25
   H(+) + 3'-phosphoadenosine-5'-phosphosulfate + ADP <-> adenosine 5'-phosphosulfate + ATP  (intracellular)
   Genes: FTN_0926 or MetaCyc_GC4M_925_MONOMER

2. ATP:sulfate adenylyltransferase, EC 2.7.7.4
   H(+) + ATP + sulfate <-> diphosphate(3-) + adenosine 5'-phosphosulfate  (intracellular)
   Genes: FTN_0927 or FTN_0928 or MetaCyc_GC4M_926_MONOMER or MetaCyc_GC4M_927_MONOMER

3. 3'-Phospho-5'-adenylyl sulfate 3'-phosphohydrolase, EC 3.1.3.7
   H2O + 3'-phosphoadenosine-5'-phosphosulfate <-> adenosine 5'-phosphosulfate + phosphate  (intracellular)
   Genes: FTN_0926

4. ADP:sulfate adenylyltransferase, EC 2.7.7.5
   H(+) + sulfate + ADP <-> adenosine 5'-phosphosulfate + phosphate  (intracellular)
   Genes: FTN_0927 or FTN_0928

5. Adenylylsulfate sulfohydrolase, EC 3.6.2.1
   H2O + adenosine 5'-phosphosulfate <-> 2 H(+) + AMP + sulfate  (intracellular)
   Genes: FTN_0927 or FTN_0928

6. O3-acetyl-L-serine:hydrogen-sulfide 2-amino-2-carboxyethyltransferase, EC 2.5.1.47, 2.5.1.49, 2.5.1.65, 4.2.99.8
   acetate + L-cysteine zwitterion <-> O-acetyl-L-serine zwitterion + hydrogen sulfide  (intracellular)
   Genes: MetaCyc_GC4M_1301_MONOMER

7. acetyl-CoA:L-serine O-acetyltransferase, EC 2.3.1.30
   CoA + O-acetyl-L-serine zwitterion <-> acetyl-CoA(4-) + L-serine  (intracellular)

Subsystem: Sulfur metabolism